blankName (saracardoso/Metabolic_Models): Transport reactions (part 5 of 20)
Organism: Homo sapiens
4034 reactions and 586 genes.

reaction | equation | compartment | EC | gene rule | PMID
MAR05718 | cysteine [extracellular] + Na+ [extracellular] + valine [cytosol] => cysteine [cytosol] + Na+ [cytosol] + valine [extracellular] | several | - | SLC7A6 | 14770309, 14770310
MAR05745 | cysteine [cytosol] + Na+ [extracellular] + proline [extracellular] => cysteine [extracellular] + Na+ [cytosol] + proline [cytosol] | several | - | SLC7A6 | 14770309, 14770310
MAR05719 | cysteine [extracellular] + Na+ [extracellular] + threonine [cytosol] => cysteine [cytosol] + Na+ [cytosol] + threonine [extracellular] | several | - | SLC7A6 or SLC1A5 or SLC1A4 or SLC7A11 | 14770309, 14770310 Closed in the default model.
MAR05775 | cysteine [cytosol] + Na+ [extracellular] + valine [extracellular] => cysteine [extracellular] + Na+ [cytosol] + valine [cytosol] | several | - | SLC7A6 | 14770309, 14770310
MAR05720 | cysteine [extracellular] + homoserine [cytosol] + Na+ [extracellular] => cysteine [cytosol] + homoserine [extracellular] + Na+ [cytosol] | several | - | SLC7A6 | 14770309, 14770310
MAR05790 | cysteine [cytosol] + Na+ [extracellular] + threonine [extracellular] => cysteine [extracellular] + Na+ [cytosol] + threonine [cytosol] | several | - | SLC7A6 or SLC1A5 or SLC1A4 | 14770309, 14770310
MAR05721 | cysteine [extracellular] + isoleucine [cytosol] + Na+ [extracellular] => cysteine [cytosol] + isoleucine [extracellular] + Na+ [cytosol] | several | - | SLC7A6 | 14770309, 14770310
MAR05805 | cysteine [cytosol] + homoserine [extracellular] + Na+ [extracellular] => cysteine [extracellular] + homoserine [cytosol] + Na+ [cytosol] | several | - | SLC7A6 | 14770309, 14770310
MAR05867 | cysteine [extracellular] + lysine [cytosol] + Na+ [extracellular] => cysteine [cytosol] + lysine [extracellular] + Na+ [cytosol] | several | - | SLC7A6 | 14770309, 14770310
MAR05820 | cysteine [cytosol] + isoleucine [extracellular] + Na+ [extracellular] => cysteine [extracellular] + isoleucine [cytosol] + Na+ [cytosol] | several | - | SLC7A6 | 14770309, 14770310
MAR05869 | cysteine [extracellular] + Na+ [extracellular] + ornithine [cytosol] => cysteine [cytosol] + Na+ [cytosol] + ornithine [extracellular] | several | - | SLC7A6 | 14770309, 14770310
MAR05915 | cysteine [cytosol] + lysine [extracellular] => cysteine [extracellular] + lysine [cytosol] | several | - | SLC7A9 and SLC7A6 and SLC3A1 | 14770309, 14770310 Closed in the default model.
MAR05870 | cysteine [extracellular] + histidine [cytosol] + Na+ [extracellular] => cysteine [cytosol] + histidine [extracellular] + Na+ [cytosol] | several | - | SLC7A6 | 14770309, 14770310
MAR05947 | cysteine [cytosol] + ornithine [extracellular] => cysteine [extracellular] + ornithine [cytosol] | several | - | SLC7A9 and SLC7A6 and SLC3A1 | 14770309, 14770310 Closed in the default model.
MAR06377 | cysteine [extracellular] + Na+ [extracellular] => cysteine [cytosol] + Na+ [cytosol] | several | - | SLC6A15 or SLC1A5 or SLC1A4 or SLC38A4 or SLC6A19 or SLC6A14 | 12845534, 10823827, 11452978, 15632147 Closed in the default model.
MAR05963 | cysteine [cytosol] + histidine [extracellular] => cysteine [extracellular] + histidine [cytosol] | several | - | SLC7A9 and SLC7A6 and SLC3A1 | 14770309, 14770310 Closed in the default model.
MAR09599 | chloride [extracellular] + cysteine [extracellular] + 2 Na+ [extracellular] => chloride [cytosol] + cysteine [cytosol] + 2 Na+ [cytosol] | several | - | SLC6A9 or SLC6A14 | - Closed in the default model.
MAR05121 | cysteine [cytosol] => cysteine [mitochondria] | several | - | - | 911815, 12930836, 16288981
Transport of L-Cysteine with Symport of Sodium And Antiport of Proton by Snat5 Transporter | cysteine [extracellular] + H+ [cytosol] + Na+ [extracellular] <=> cysteine [cytosol] + H+ [extracellular] + Na+ [cytosol] | several | - | SLC38A5 | 12845534, 4652039, 18195088
Cysteine Transport by B0At3 | chloride [extracellular] + cysteine [extracellular] + Na+ [extracellular] => chloride [cytosol] + cysteine [cytosol] + Na+ [cytosol] | several | - | CLTRN and SLC6A18 | - Closed in the default model.
MAR05070 | histidine [cytosol] => histidine [extracellular] | several | - | (SLC7A8 and SLC3A2) or SLC7A2 or SLC7A5 or SLC36A1 or SLC7A1 or SLC43A1 or SLC7A7 or SLC7A3 or SLC43A2 | 14770310, 11004451, 15465786, 16082501, 17466261, 7718542, 10049700, 10072483, 10391915, 10574970, 11311135, 11389679, 11557028, 11564694, 11742812, 11827462, 12117417, 12824232, 14574404, 7690540, 9751058, 9759917, 12883891, 16288981, 1904693, 4424190, 6432599, 9868191 Closed in the default model.
MAR05333 | histidine [extracellular] + Na+ [extracellular] => histidine [cytosol] + Na+ [cytosol] | several | - | SLC38A2 or SLC38A4 or SLC6A14 | 10823827, 12845534
MAR05580 | histidine [cytosol] + lysine [extracellular] <=> histidine [extracellular] + lysine [cytosol] | several | - | SLC7A6 or SLC7A5 | 14770309, 14770310
MAR05335 | H+ [cytosol] + histidine [extracellular] + 2 Na+ [extracellular] => H+ [extracellular] + histidine [cytosol] + 2 Na+ [cytosol] | several | - | SLC38A3 | - Closed in the default model.
MAR05585 | histidine [cytosol] + ornithine [extracellular] <=> histidine [extracellular] + ornithine [cytosol] | several | - | SLC7A6 or SLC7A5 | 14770309, 14770310
MAR05955 | glycine [cytosol] + histidine [extracellular] => glycine [extracellular] + histidine [cytosol] | several | - | SLC7A9 and SLC7A6 and SLC3A1 | 14770309, 14770310 Closed in the default model.
MAR05589 | glycine [extracellular] + Na+ [extracellular] + serine [cytosol] => glycine [cytosol] + Na+ [cytosol] + serine [extracellular] | several | - | SLC7A6 or SLC7A5 | 14770309, 14770310
MAR05632 | glycine [cytosol] + Na+ [extracellular] + serine [extracellular] => glycine [extracellular] + Na+ [cytosol] + serine [cytosol] | several | - | SLC7A6 or SLC7A5 | 14770309, 14770310
MAR05590 | glycine [extracellular] + methionine [cytosol] + Na+ [extracellular] => glycine [cytosol] + methionine [extracellular] + Na+ [cytosol] | several | - | SLC7A6 or SLC7A5 | 14770309, 14770310
MAR05647 | glycine [cytosol] + methionine [extracellular] + Na+ [extracellular] => glycine [extracellular] + methionine [cytosol] + Na+ [cytosol] | several | - | SLC7A6 or SLC7A5 | 14770309, 14770310
MAR05591 | glycine [extracellular] + Na+ [extracellular] + tryptophan [cytosol] => glycine [cytosol] + Na+ [cytosol] + tryptophan [extracellular] | several | - | SLC7A6 or SLC7A5 | 14770309, 14770310
MAR05662 | glycine [cytosol] + Na+ [extracellular] + tryptophan [extracellular] => glycine [extracellular] + Na+ [cytosol] + tryptophan [cytosol] | several | - | SLC7A6 or SLC7A5 | 14770309, 14770310
MAR05592 | glycine [extracellular] + Na+ [extracellular] + phenylalanine [cytosol] => glycine [cytosol] + Na+ [cytosol] + phenylalanine [extracellular] | several | - | SLC7A6 or SLC7A5 | 14770309, 14770310
MAR05677 | glycine [cytosol] + Na+ [extracellular] + phenylalanine [extracellular] => glycine [extracellular] + Na+ [cytosol] + phenylalanine [cytosol] | several | - | SLC7A6 | 14770309, 14770310
MAR05593 | glycine [extracellular] + Na+ [extracellular] + tyrosine [cytosol] => glycine [cytosol] + Na+ [cytosol] + tyrosine [extracellular] | several | - | SLC7A6 or SLC7A5 | 14770309, 14770310
MAR05692 | glycine [cytosol] + Na+ [extracellular] + tyrosine [extracellular] => glycine [extracellular] + Na+ [cytosol] + tyrosine [cytosol] | several | - | SLC7A6 | 14770309, 14770310
MAR05595 | glycine [extracellular] + leucine [cytosol] + Na+ [extracellular] => glycine [cytosol] + leucine [extracellular] + Na+ [cytosol] | several | - | SLC7A6 or SLC7A5 | 14770309, 14770310
MAR05722 | glycine [cytosol] + leucine [extracellular] + Na+ [extracellular] => glycine [extracellular] + leucine [cytosol] + Na+ [cytosol] | several | - | SLC7A6 | 14770309, 14770310
MAR05596 | glycine [extracellular] + Na+ [extracellular] + proline [cytosol] => glycine [cytosol] + Na+ [cytosol] + proline [extracellular] | several | - | SLC7A6 or SLC7A5 | 14770309, 14770310
MAR05737 | glycine [cytosol] + Na+ [extracellular] + proline [extracellular] => glycine [extracellular] + Na+ [cytosol] + proline [cytosol] | several | - | SLC7A6 | 14770309, 14770310
MAR05598 | glycine [extracellular] + Na+ [extracellular] + valine [cytosol] => glycine [cytosol] + Na+ [cytosol] + valine [extracellular] | several | - | SLC7A6 or SLC7A5 | 14770309, 14770310
MAR05767 | glycine [cytosol] + Na+ [extracellular] + valine [extracellular] => glycine [extracellular] + Na+ [cytosol] + valine [cytosol] | several | - | SLC7A6 | 14770309, 14770310
MAR05599 | glycine [extracellular] + Na+ [extracellular] + threonine [cytosol] => glycine [cytosol] + Na+ [cytosol] + threonine [extracellular] | several | - | SLC7A6 or SLC7A5 | 14770309, 14770310
MAR05782 | glycine [cytosol] + Na+ [extracellular] + threonine [extracellular] => glycine [extracellular] + Na+ [cytosol] + threonine [cytosol] | several | - | SLC7A6 | 14770309, 14770310
MAR05600 | glycine [extracellular] + homoserine [cytosol] + Na+ [extracellular] => glycine [cytosol] + homoserine [extracellular] + Na+ [cytosol] | several | - | SLC7A6 or SLC7A5 | 14770309, 14770310
MAR05797 | glycine [cytosol] + homoserine [extracellular] + Na+ [extracellular] => glycine [extracellular] + homoserine [cytosol] + Na+ [cytosol] | several | - | SLC7A6 | 14770309, 14770310
MAR05601 | glycine [extracellular] + isoleucine [cytosol] + Na+ [extracellular] => glycine [cytosol] + isoleucine [extracellular] + Na+ [cytosol] | several | - | SLC7A6 or SLC7A5 | 14770309, 14770310
MAR05812 | glycine [cytosol] + isoleucine [extracellular] + Na+ [extracellular] => glycine [extracellular] + isoleucine [cytosol] + Na+ [cytosol] | several | - | SLC7A6 | 14770309, 14770310
MAR05827 | glycine [extracellular] + lysine [cytosol] + Na+ [extracellular] => glycine [cytosol] + lysine [extracellular] + Na+ [cytosol] | several | - | SLC7A6 | 14770309, 14770310
MAR05907 | glycine [cytosol] + lysine [extracellular] => glycine [extracellular] + lysine [cytosol] | several | - | SLC7A9 and SLC7A6 and SLC3A1 | 14770309, 14770310 Closed in the default model.
MAR05829 | glycine [extracellular] + Na+ [extracellular] + ornithine [cytosol] => glycine [cytosol] + Na+ [cytosol] + ornithine [extracellular] | several | - | SLC7A6 | 14770309, 14770310
MAR05939 | glycine [cytosol] + ornithine [extracellular] => glycine [extracellular] + ornithine [cytosol] | several | - | SLC7A9 and SLC7A6 and SLC3A1 | 14770309, 14770310 Closed in the default model.
MAR05830 | glycine [extracellular] + histidine [cytosol] + Na+ [extracellular] => glycine [cytosol] + histidine [extracellular] + Na+ [cytosol] | several | - | SLC7A6 | 14770309, 14770310
MAR07737 | ATP [cytosol] + 3 glycine [cytosol] + H2O [cytosol] => ADP [cytosol] + 3 glycine [extracellular] + H+ [cytosol] + Pi [cytosol] | several | - | SLC32A1 | - Closed in the default model.
MAR06371 | glycine [extracellular] + H+ [extracellular] => glycine [cytosol] + H+ [cytosol] | several | - | SLC36A1 or SLC36A4 or SLC36A3 or SLC36A2 | 12748860 Closed in the default model.
MAR05124 | glycine [cytosol] => glycine [mitochondria] | several | - | SLC25A38 | 27476175 Closed in the default model.
MAR03848 | glycine [cytosol] <=> glycine [peroxisome] | several | - | - | -
Transport of Glycine   via Proton Symport, Reversible, Lysosomal | glycine [lysosome] + H+ [lysosome] <=> glycine [cytosol] + H+ [cytosol] | several | 2.7.1.31 | SLC36A1 | 11390972, 11959859
Secretion of Glycine  via Secretory Vesicle (ATP Driven) | ATP [cytosol] + glycine [cytosol] + H2O [cytosol] => ADP [cytosol] + glycine [extracellular] + H+ [cytosol] + Pi [cytosol] | several | - | SLC32A1 | 12750892, 15383652 Closed in the default model.
MAR07644 | D-alanine [cytosol] + glycine [extracellular] => D-alanine [extracellular] + glycine [cytosol] | several | - | SLC7A10 and SLC3A2 | - Closed in the default model.
MAR07643 | D-alanine [cytosol] + glutamine [extracellular] <=> D-alanine [extracellular] + glutamine [cytosol] | several | - | SLC7A10 and SLC3A2 | -
MAR07645 | D-alanine [extracellular] + H+ [extracellular] => D-alanine [cytosol] + H+ [cytosol] | several | - | SLC36A1 | - Closed in the default model.
MAR07646 | D-alanine [cytosol] => D-alanine [peroxisome] | several | - | SLC36A1 | - Closed in the default model.
MAR09190 | D-alanine [extracellular] => D-alanine [cytosol] | several | - | SLC7A10 and SLC3A2 | - Closed in the default model.
MAR05724 | glutamine [cytosol] + leucine [extracellular] + Na+ [extracellular] => glutamine [extracellular] + leucine [cytosol] + Na+ [cytosol] | several | - | SLC7A6 | 14770309, 14770310
MAR05625 | glutamine [extracellular] + leucine [cytosol] + Na+ [extracellular] => glutamine [cytosol] + leucine [extracellular] + Na+ [cytosol] | several | - | SLC7A6 or SLC7A5 | 14770309, 14770310
MAR05739 | glutamine [cytosol] + Na+ [extracellular] + proline [extracellular] => glutamine [extracellular] + Na+ [cytosol] + proline [cytosol] | several | - | SLC7A6 | 14770309, 14770310
MAR05626 | glutamine [extracellular] + Na+ [extracellular] + proline [cytosol] => glutamine [cytosol] + Na+ [cytosol] + proline [extracellular] | several | - | SLC7A6 or SLC7A5 | 14770309, 14770310
MAR05769 | glutamine [cytosol] + Na+ [extracellular] + valine [extracellular] => glutamine [extracellular] + Na+ [cytosol] + valine [cytosol] | several | - | SLC7A6 | 14770309, 14770310
MAR05628 | glutamine [extracellular] + Na+ [extracellular] + valine [cytosol] => glutamine [cytosol] + Na+ [cytosol] + valine [extracellular] | several | - | SLC7A6 or SLC7A5 | 14770309, 14770310
MAR05784 | glutamine [cytosol] + Na+ [extracellular] + threonine [extracellular] => glutamine [extracellular] + Na+ [cytosol] + threonine [cytosol] | several | - | SLC7A6 or SLC1A5 | 14770309, 14770310
MAR05629 | glutamine [extracellular] + Na+ [extracellular] + threonine [cytosol] => glutamine [cytosol] + Na+ [cytosol] + threonine [extracellular] | several | - | SLC7A6 or SLC1A5 | 14770309, 14770310
MAR05799 | glutamine [cytosol] + homoserine [extracellular] + Na+ [extracellular] => glutamine [extracellular] + homoserine [cytosol] + Na+ [cytosol] | several | - | SLC7A6 | 14770309, 14770310
MAR05630 | glutamine [extracellular] + homoserine [cytosol] + Na+ [extracellular] => glutamine [cytosol] + homoserine [extracellular] + Na+ [cytosol] | several | - | SLC7A6 or SLC7A5 | 14770309, 14770310
MAR05814 | glutamine [cytosol] + isoleucine [extracellular] + Na+ [extracellular] => glutamine [extracellular] + isoleucine [cytosol] + Na+ [cytosol] | several | - | SLC7A6 | 14770309, 14770310
MAR05631 | glutamine [extracellular] + isoleucine [cytosol] + Na+ [extracellular] => glutamine [cytosol] + isoleucine [extracellular] + Na+ [cytosol] | several | - | SLC7A6 or SLC7A5 | 14770309, 14770310
MAR05909 | glutamine [cytosol] + lysine [extracellular] => glutamine [extracellular] + lysine [cytosol] | several | - | SLC7A9 and SLC7A6 and SLC3A1 | 14770309, 14770310 Closed in the default model.
MAR05837 | glutamine [extracellular] + lysine [cytosol] + Na+ [extracellular] => glutamine [cytosol] + lysine [extracellular] + Na+ [cytosol] | several | - | SLC7A6 | 14770309, 14770310
MAR05941 | glutamine [cytosol] + ornithine [extracellular] => glutamine [extracellular] + ornithine [cytosol] | several | - | SLC7A9 and SLC7A6 and SLC3A1 | 14770309, 14770310 Closed in the default model.
MAR05839 | glutamine [extracellular] + Na+ [extracellular] + ornithine [cytosol] => glutamine [cytosol] + Na+ [cytosol] + ornithine [extracellular] | several | - | SLC7A6 | 14770309, 14770310
MAR05957 | glutamine [cytosol] + histidine [extracellular] => glutamine [extracellular] + histidine [cytosol] | several | - | SLC7A9 and SLC7A6 and SLC3A1 | 14770309, 14770310 Closed in the default model.
MAR05840 | glutamine [extracellular] + histidine [cytosol] + Na+ [extracellular] => glutamine [cytosol] + histidine [extracellular] + Na+ [cytosol] | several | - | SLC7A6 | 14770309, 14770310
MAR05101 | glutamine [cytosol] + H+ [inner mitochondria] => glutamine [mitochondria] + H+ [mitochondria] | several | - | - | 11004451, 2015813 Closed in the default model.
MAR05102 | glutamine [mitochondria] + H+ [inner mitochondria] => glutamine [cytosol] + H+ [mitochondria] | several | - | - | - Closed in the default model.
L-Glutamine Transport via Electroneutral Transporter | glutamine [cytosol] => glutamine [mitochondria] | several | - | - | -
MAR05958 | histidine [extracellular] + serine [cytosol] => histidine [cytosol] + serine [extracellular] | several | - | SLC7A9 and SLC7A6 and SLC3A1 | 14770309, 14770310 Closed in the default model.
MAR05845 | histidine [cytosol] + Na+ [extracellular] + serine [extracellular] => histidine [extracellular] + Na+ [cytosol] + serine [cytosol] | several | - | SLC7A6 | 14770309, 14770310
MAR05959 | histidine [extracellular] + methionine [cytosol] => histidine [cytosol] + methionine [extracellular] | several | - | SLC7A9 and SLC7A6 and SLC3A1 | 14770309, 14770310 Closed in the default model.
MAR05850 | histidine [cytosol] + methionine [extracellular] + Na+ [extracellular] => histidine [extracellular] + methionine [cytosol] + Na+ [cytosol] | several | - | SLC7A6 | 14770309, 14770310
MAR05960 | histidine [extracellular] + tryptophan [cytosol] => histidine [cytosol] + tryptophan [extracellular] | several | - | SLC7A9 and SLC7A6 and SLC3A1 | 14770309, 14770310 Closed in the default model.
MAR05855 | histidine [cytosol] + Na+ [extracellular] + tryptophan [extracellular] => histidine [extracellular] + Na+ [cytosol] + tryptophan [cytosol] | several | - | SLC7A6 | 14770309, 14770310
MAR05961 | histidine [extracellular] + phenylalanine [cytosol] => histidine [cytosol] + phenylalanine [extracellular] | several | - | SLC7A9 and SLC7A6 and SLC3A1 | 14770309, 14770310 Closed in the default model.
MAR05860 | histidine [cytosol] + Na+ [extracellular] + phenylalanine [extracellular] => histidine [extracellular] + Na+ [cytosol] + phenylalanine [cytosol] | several | - | SLC7A6 | 14770309, 14770310
MAR05962 | histidine [extracellular] + tyrosine [cytosol] => histidine [cytosol] + tyrosine [extracellular] | several | - | SLC7A9 and SLC7A6 and SLC3A1 | 14770309, 14770310 Closed in the default model.
MAR05865 | histidine [cytosol] + Na+ [extracellular] + tyrosine [extracellular] => histidine [extracellular] + Na+ [cytosol] + tyrosine [cytosol] | several | - | SLC7A6 | 14770309, 14770310
MAR05964 | histidine [extracellular] + leucine [cytosol] => histidine [cytosol] + leucine [extracellular] | several | - | SLC7A9 and SLC7A6 and SLC3A1 | 14770309, 14770310 Closed in the default model.
MAR05875 | histidine [cytosol] + leucine [extracellular] + Na+ [extracellular] => histidine [extracellular] + leucine [cytosol] + Na+ [cytosol] | several | - | SLC7A6 | 14770309, 14770310
MAR05965 | histidine [extracellular] + proline [cytosol] => histidine [cytosol] + proline [extracellular] | several | - | SLC7A9 and SLC7A6 and SLC3A1 | 14770309, 14770310 Closed in the default model.
MAR05880 | histidine [cytosol] + Na+ [extracellular] + proline [extracellular] => histidine [extracellular] + Na+ [cytosol] + proline [cytosol] | several | - | SLC7A6 | 14770309, 14770310
MAR05967 | histidine [extracellular] + valine [cytosol] => histidine [cytosol] + valine [extracellular] | several | - | SLC7A9 and SLC7A6 and SLC3A1 | 14770309, 14770310 Closed in the default model.
MAR05890 | histidine [cytosol] + Na+ [extracellular] + valine [extracellular] => histidine [extracellular] + Na+ [cytosol] + valine [cytosol] | several | - | SLC7A6 | 14770309, 14770310
MAR05968 | histidine [extracellular] + threonine [cytosol] => histidine [cytosol] + threonine [extracellular] | several | - | SLC7A9 and SLC7A6 and SLC3A1 | 14770309, 14770310 Closed in the default model.
MAR05895 | histidine [cytosol] + Na+ [extracellular] + threonine [extracellular] => histidine [extracellular] + Na+ [cytosol] + threonine [cytosol] | several | - | SLC7A6 | 14770309, 14770310
MAR05969 | histidine [extracellular] + homoserine [cytosol] => histidine [cytosol] + homoserine [extracellular] | several | - | SLC7A9 and SLC7A6 and SLC3A1 | 14770309, 14770310 Closed in the default model.
MAR05900 | histidine [cytosol] + homoserine [extracellular] + Na+ [extracellular] => histidine [extracellular] + homoserine [cytosol] + Na+ [cytosol] | several | - | SLC7A6 | 14770309, 14770310
MAR05970 | histidine [extracellular] + isoleucine [cytosol] => histidine [cytosol] + isoleucine [extracellular] | several | - | SLC7A9 and SLC7A6 and SLC3A1 | 14770309, 14770310 Closed in the default model.
MAR05905 | histidine [cytosol] + isoleucine [extracellular] + Na+ [extracellular] => histidine [extracellular] + isoleucine [cytosol] + Na+ [cytosol] | several | - | SLC7A6 | 14770309, 14770310
MAR06384 | H+ [cytosol] + histidine [extracellular] + Na+ [extracellular] => H+ [extracellular] + histidine [cytosol] + Na+ [cytosol] | several | - | SLC38A5 or SLC38A2 or SLC6A14 | 12845534 Closed in the default model.
MAR06303 | H+ [cytosol] + histidine [cytosol] + lysine [mitochondria] => H+ [mitochondria] + histidine [mitochondria] + lysine [cytosol] | several | - | SLC25A2 | 14598172 Closed in the default model.
MAR06304 | histidine [mitochondria] + lysine [cytosol] + H+ [inner mitochondria] => H+ [mitochondria] + histidine [cytosol] + lysine [mitochondria] | several | - | SLC25A2 | 14598172 Closed in the default model.
MAR06313 | H+ [cytosol] + histidine [cytosol] + ornithine [mitochondria] => H+ [mitochondria] + histidine [mitochondria] + ornithine [cytosol] | several | - | SLC25A15 or SLC25A2 | 14598172 Closed in the default model.
MAR06314 | histidine [mitochondria] + ornithine [cytosol] + H+ [inner mitochondria] => H+ [mitochondria] + histidine [cytosol] + ornithine [mitochondria] | several | - | SLC25A15 or SLC25A2 | 14598172 Closed in the default model.
MAR06316 | citrulline [mitochondria] + histidine [cytosol] + H+ [inner mitochondria] => citrulline [cytosol] + H+ [mitochondria] + histidine [mitochondria] | several | - | SLC25A2 | 14598172 Closed in the default model.
MAR06305 | citrulline [cytosol] + H+ [cytosol] + lysine [mitochondria] => citrulline [mitochondria] + H+ [mitochondria] + lysine [cytosol] | several | - | SLC25A2 | 14598172 Closed in the default model.
MAR06306 | citrulline [mitochondria] + lysine [cytosol] + H+ [inner mitochondria] => citrulline [cytosol] + H+ [mitochondria] + lysine [mitochondria] | several | - | SLC25A2 | 14598172 Closed in the default model.
MAR06315 | citrulline [cytosol] + histidine [mitochondria] + H+ [inner mitochondria] => citrulline [mitochondria] + H+ [mitochondria] + histidine [cytosol] | several | - | SLC25A2 | 14598172 Closed in the default model.
MAR06317 | citrulline [mitochondria] + ornithine [cytosol] + H+ [inner mitochondria] => citrulline [cytosol] + H+ [mitochondria] + ornithine [mitochondria] | several | - | SLC25A15 or SLC25A2 | 14598172 Closed in the default model.
MAR06318 | citrulline [cytosol] + H+ [cytosol] + ornithine [mitochondria] => citrulline [mitochondria] + H+ [mitochondria] + ornithine [cytosol] | several | - | SLC25A15 or SLC25A2 | 14598172 Closed in the default model.
MAR06327 | citrulline [mitochondria] + H+ [inner mitochondria] => citrulline [cytosol] + H+ [mitochondria] | several | - | SLC25A15 or SLC25A2 | 14598172, 8132483 Closed in the default model.
Amino Acid-Polyamine-Organocation (Apc) Tcdb:2.A.3.8.15 | citrulline [cytosol] + ornithine [extracellular] => citrulline [extracellular] + ornithine [cytosol] | several | - | SLC7A9 | 14770309, 14770310 Closed in the default model.
MAR05579 | lysine [cytosol] + ornithine [extracellular] <=> lysine [extracellular] + ornithine [cytosol] | several | - | SLC7A6 or SLC7A5 | 14770309, 14770310
MAR05071 | lysine [extracellular] => lysine [cytosol] | several | - | SLC7A2 or SLC38A4 or SLC7A1 or SLC7A3 | 17466261, 7718542, 10049700, 10072483, 10391915, 10574970, 11004451, 11311135, 11389679, 11557028, 11564694, 11742812, 11827462, 12117417, 12824232, 14574404, 14770310, 7690540, 9751058, 9759917, 12883891, 16288981, 1904693, 4424190, 6432599, 9868191, 15465786, 16082501 Closed in the default model.
MAR05842 | lysine [cytosol] + Na+ [extracellular] + serine [extracellular] => lysine [extracellular] + Na+ [cytosol] + serine [cytosol] | several | - | SLC7A6 or SLC3A1 or SLC7A7 | 14770309, 14770310 Closed in the default model.
MAR05910 | lysine [extracellular] + serine [cytosol] => lysine [cytosol] + serine [extracellular] | several | - | SLC7A9 and SLC7A6 and SLC3A1 | 14770309, 14770310 Closed in the default model.
MAR05847 | lysine [cytosol] + methionine [extracellular] + Na+ [extracellular] => lysine [extracellular] + methionine [cytosol] + Na+ [cytosol] | several | - | SLC7A6 | 14770309, 14770310
MAR05911 | lysine [extracellular] + methionine [cytosol] => lysine [cytosol] + methionine [extracellular] | several | - | SLC7A9 and SLC7A6 and SLC3A1 | 14770309, 14770310 Closed in the default model.
MAR05852 | lysine [cytosol] + Na+ [extracellular] + tryptophan [extracellular] => lysine [extracellular] + Na+ [cytosol] + tryptophan [cytosol] | several | - | SLC7A6 | 14770309, 14770310
MAR05912 | lysine [extracellular] + tryptophan [cytosol] => lysine [cytosol] + tryptophan [extracellular] | several | - | SLC7A9 and SLC7A6 and SLC3A1 | 14770309, 14770310 Closed in the default model.
MAR05857 | lysine [cytosol] + Na+ [extracellular] + phenylalanine [extracellular] => lysine [extracellular] + Na+ [cytosol] + phenylalanine [cytosol] | several | - | SLC7A6 | 14770309, 14770310
MAR05913 | lysine [extracellular] + phenylalanine [cytosol] => lysine [cytosol] + phenylalanine [extracellular] | several | - | SLC7A9 and SLC7A6 and SLC3A1 | 14770309, 14770310 Closed in the default model.
MAR05862 | lysine [cytosol] + Na+ [extracellular] + tyrosine [extracellular] => lysine [extracellular] + Na+ [cytosol] + tyrosine [cytosol] | several | - | SLC7A6 | 14770309, 14770310
MAR05914 | lysine [extracellular] + tyrosine [cytosol] => lysine [cytosol] + tyrosine [extracellular] | several | - | SLC7A9 and SLC7A6 and SLC3A1 | 14770309, 14770310
MAR05872 | leucine [extracellular] + lysine [cytosol] + Na+ [extracellular] => leucine [cytosol] + lysine [extracellular] + Na+ [cytosol] | several | - | SLC7A6 | 14770309, 14770310
MAR05085 | leucine [cytosol] => leucine [extracellular] | several | - | (SLC7A8 and SLC3A2) or SLC7A2 or SLC7A5 or SLC36A1 or SLC7A1 or SLC43A1 or SLC7A7 or SLC7A3 or SLC43A2 | 12930836, 16288981, 911815, 10049700, 10574970, 11389679, 11557028, 11564694, 12824232, 14574404 Closed in the default model.
MAR05315 | leucine [extracellular] + Na+ [extracellular] => leucine [cytosol] + Na+ [cytosol] | several | - | SLC7A2 or SLC6A15 or SLC38A1 or SLC38A2 or SLC38A4 or SLC7A1 or SLC7A3 or SLC3A2 or SLC6A19 or SLC6A14 | 12930836, 17322374 Closed in the default model.
MAR05505 | leucine [cytosol] + serine [extracellular] <=> leucine [extracellular] + serine [cytosol] | several | - | SLC7A5 | 14770309, 14770310
MAR05516 | leucine [cytosol] + methionine [extracellular] <=> leucine [extracellular] + methionine [cytosol] | several | - | SLC7A5 and SLC3A2 | 14770309, 14770310
MAR05526 | leucine [cytosol] + tryptophan [extracellular] <=> leucine [extracellular] + tryptophan [cytosol] | several | - | SLC7A5 | 14770309, 14770310
MAR05535 | leucine [cytosol] + phenylalanine [extracellular] <=> leucine [extracellular] + phenylalanine [cytosol] | several | - | SLC7A5 or ABCA1 | 14770309, 14770310
MAR05543 | leucine [cytosol] + tyrosine [extracellular] <=> leucine [extracellular] + tyrosine [cytosol] | several | - | SLC7A5 | 14770309, 14770310
MAR05557 | leucine [cytosol] + proline [extracellular] <=> leucine [extracellular] + proline [cytosol] | several | - | SLC7A5 | 14770309, 14770310
MAR05559 | leucine [cytosol] + valine [extracellular] <=> leucine [extracellular] + valine [cytosol] | several | - | SLC7A5 | 14770309, 14770310
MAR05560 | leucine [cytosol] + threonine [extracellular] <=> leucine [extracellular] + threonine [cytosol] | several | - | SLC7A5 | 14770309, 14770310
MAR05561 | homoserine [cytosol] + leucine [extracellular] <=> homoserine [extracellular] + leucine [cytosol] | several | - | SLC7A5 | 14770309, 14770310
MAR05441 | homoserine [cytosol] <=> homoserine [extracellular] | several | - | SLC43A1 | 12930836, 16288981, 911815, 10049700, 10574970, 11389679, 11557028, 11564694, 12824232, 14574404
MAR05510 | homoserine [cytosol] + serine [extracellular] <=> homoserine [extracellular] + serine [cytosol] | several | - | SLC7A5 | 14770309, 14770310
MAR05521 | homoserine [cytosol] + methionine [extracellular] <=> homoserine [extracellular] + methionine [cytosol] | several | - | SLC7A5 | 14770309, 14770310
MAR05531 | homoserine [cytosol] + tryptophan [extracellular] <=> homoserine [extracellular] + tryptophan [cytosol] | several | - | SLC7A5 or ABCA1 | 14770309, 14770310
MAR05540 | homoserine [cytosol] + phenylalanine [extracellular] <=> homoserine [extracellular] + phenylalanine [cytosol] | several | - | SLC7A5 or ABCA1 | 14770309, 14770310
MAR05548 | homoserine [cytosol] + tyrosine [extracellular] <=> homoserine [extracellular] + tyrosine [cytosol] | several | - | SLC7A5 | 14770309, 14770310
MAR05566 | homoserine [cytosol] + proline [extracellular] <=> homoserine [extracellular] + proline [cytosol] | several | - | SLC7A5 | 14770309, 14770310
MAR05573 | homoserine [cytosol] + valine [extracellular] <=> homoserine [extracellular] + valine [cytosol] | several | - | SLC7A5 | 14770309, 14770310
MAR05575 | homoserine [cytosol] + threonine [extracellular] <=> homoserine [extracellular] + threonine [cytosol] | several | - | SLC7A5 | 14770309, 14770310
MAR05577 | homoserine [cytosol] + isoleucine [extracellular] <=> homoserine [extracellular] + isoleucine [cytosol] | several | - | SLC7A5 | 14770309, 14770310
MAR05800 | homoserine [extracellular] + Na+ [extracellular] + serine [cytosol] => homoserine [cytosol] + Na+ [cytosol] + serine [extracellular] | several | - | SLC7A6 | 14770309, 14770310
MAR05645 | homoserine [cytosol] + Na+ [extracellular] + serine [extracellular] => homoserine [extracellular] + Na+ [cytosol] + serine [cytosol] | several | - | SLC7A6 or SLC7A5 | 14770309, 14770310
MAR05801 | homoserine [extracellular] + methionine [cytosol] + Na+ [extracellular] => homoserine [cytosol] + methionine [extracellular] + Na+ [cytosol] | several | - | SLC7A6 | 14770309, 14770310
MAR05660 | homoserine [cytosol] + methionine [extracellular] + Na+ [extracellular] => homoserine [extracellular] + methionine [cytosol] + Na+ [cytosol] | several | - | SLC7A6 or SLC7A5 | 14770309, 14770310
MAR05802 | homoserine [extracellular] + Na+ [extracellular] + tryptophan [cytosol] => homoserine [cytosol] + Na+ [cytosol] + tryptophan [extracellular] | several | - | SLC7A6 | 14770309, 14770310
MAR05675 | homoserine [cytosol] + Na+ [extracellular] + tryptophan [extracellular] => homoserine [extracellular] + Na+ [cytosol] + tryptophan [cytosol] | several | - | SLC7A6 or SLC7A5 | 14770309, 14770310
MAR05803 | homoserine [extracellular] + Na+ [extracellular] + phenylalanine [cytosol] => homoserine [cytosol] + Na+ [cytosol] + phenylalanine [extracellular] | several | - | SLC7A6 | 14770309, 14770310
MAR05690 | homoserine [cytosol] + Na+ [extracellular] + phenylalanine [extracellular] => homoserine [extracellular] + Na+ [cytosol] + phenylalanine [cytosol] | several | - | SLC7A6 | 14770309, 14770310
MAR05804 | homoserine [extracellular] + Na+ [extracellular] + tyrosine [cytosol] => homoserine [cytosol] + Na+ [cytosol] + tyrosine [extracellular] | several | - | SLC7A6 | 14770309, 14770310
MAR05705 | homoserine [cytosol] + Na+ [extracellular] + tyrosine [extracellular] => homoserine [extracellular] + Na+ [cytosol] + tyrosine [cytosol] | several | - | SLC7A6 | 14770309, 14770310
MAR05806 | homoserine [extracellular] + leucine [cytosol] + Na+ [extracellular] => homoserine [cytosol] + leucine [extracellular] + Na+ [cytosol] | several | - | SLC7A6 | 14770309, 14770310
MAR05735 | homoserine [cytosol] + leucine [extracellular] + Na+ [extracellular] => homoserine [extracellular] + leucine [cytosol] + Na+ [cytosol] | several | - | SLC7A6 | 14770309, 14770310
MAR05807 | homoserine [extracellular] + Na+ [extracellular] + proline [cytosol] => homoserine [cytosol] + Na+ [cytosol] + proline [extracellular] | several | - | SLC7A6 | 14770309, 14770310
MAR05750 | homoserine [cytosol] + Na+ [extracellular] + proline [extracellular] => homoserine [extracellular] + Na+ [cytosol] + proline [cytosol] | several | - | SLC7A6 | 14770309, 14770310
MAR05809 | homoserine [extracellular] + Na+ [extracellular] + valine [cytosol] => homoserine [cytosol] + Na+ [cytosol] + valine [extracellular] | several | - | SLC7A6 | 14770309, 14770310
MAR05780 | homoserine [cytosol] + Na+ [extracellular] + valine [extracellular] => homoserine [extracellular] + Na+ [cytosol] + valine [cytosol] | several | - | SLC7A6 | 14770309, 14770310
MAR05810 | homoserine [extracellular] + Na+ [extracellular] + threonine [cytosol] => homoserine [cytosol] + Na+ [cytosol] + threonine [extracellular] | several | - | SLC7A6 | 14770309, 14770310
MAR05795 | homoserine [cytosol] + Na+ [extracellular] + threonine [extracellular] => homoserine [extracellular] + Na+ [cytosol] + threonine [cytosol] | several | - | SLC7A6 | 14770309, 14770310
MAR05811 | homoserine [extracellular] + isoleucine [cytosol] + Na+ [extracellular] => homoserine [cytosol] + isoleucine [extracellular] + Na+ [cytosol] | several | - | SLC7A6 | 14770309, 14770310
MAR05826 | homoserine [cytosol] + isoleucine [extracellular] + Na+ [extracellular] => homoserine [extracellular] + isoleucine [cytosol] + Na+ [cytosol] | several | - | SLC7A6 | 14770309, 14770310
MAR05897 | homoserine [extracellular] + lysine [cytosol] + Na+ [extracellular] => homoserine [cytosol] + lysine [extracellular] + Na+ [cytosol] | several | - | SLC7A6 | 14770309, 14770310
MAR05921 | homoserine [cytosol] + lysine [extracellular] => homoserine [extracellular] + lysine [cytosol] | several | - | SLC7A9 and SLC7A6 and SLC3A1 | 14770309, 14770310 Closed in the default model.
MAR05899 | homoserine [extracellular] + Na+ [extracellular] + ornithine [cytosol] => homoserine [cytosol] + Na+ [cytosol] + ornithine [extracellular] | several | - | SLC7A6 | 14770309, 14770310
MAR05953 | homoserine [cytosol] + ornithine [extracellular] => homoserine [extracellular] + ornithine [cytosol] | several | - | SLC7A9 and SLC7A6 and SLC3A1 | 14770309, 14770310 Closed in the default model.
MAR06379 | homoserine [extracellular] + Na+ [extracellular] => homoserine [cytosol] + Na+ [cytosol] | several | - | SLC7A2 or SLC7A1 or SLC7A3 | 12845534, 10823827, 11452978, 15632147 Closed in the default model.
MAR06383 | H+ [cytosol] + homoserine [extracellular] + Na+ [extracellular] => H+ [extracellular] + homoserine [cytosol] + Na+ [cytosol] | several | - | SLC7A2 or SLC7A1 or SLC7A3 | 12845534 Closed in the default model.
MAR05844 | Na+ [extracellular] + ornithine [cytosol] + serine [extracellular] => Na+ [cytosol] + ornithine [extracellular] + serine [cytosol] | several | - | SLC7A6 | 14770309, 14770310
MAR05094 | ornithine [extracellular] => ornithine [cytosol] | several | - | SLC7A2 or SLC38A4 or SLC7A1 or SLC7A3 | 14770310, 11004451, 15465786, 16082501, 17466261, 7718542, 10049700, 10072483, 10391915, 10574970, 11311135, 11389679, 11557028, 11564694, 11742812, 11827462, 12117417, 12824232, 14574404, 7690540, 9751058, 9759917, 12883891, 16288981, 1904693, 4424190, 6432599, 9868191 Closed in the default model.
MAR05849 | methionine [extracellular] + Na+ [extracellular] + ornithine [cytosol] => methionine [cytosol] + Na+ [cytosol] + ornithine [extracellular] | several | - | SLC7A6 | 14770309, 14770310
MAR05500 | methionine [cytosol] + serine [extracellular] <=> methionine [extracellular] + serine [cytosol] | several | - | SLC7A5 | 14770309, 14770310
MAR05512 | methionine [cytosol] + tryptophan [extracellular] <=> methionine [extracellular] + tryptophan [cytosol] | several | - | SLC7A5 | 14770309, 14770310
MAR05513 | methionine [cytosol] + phenylalanine [extracellular] <=> methionine [extracellular] + phenylalanine [cytosol] | several | - | SLC7A5 | 14770309, 14770310
MAR05514 | methionine [cytosol] + tyrosine [extracellular] <=> methionine [extracellular] + tyrosine [cytosol] | several | - | SLC7A5 | 14770309, 14770310
MAR05517 | methionine [cytosol] + proline [extracellular] <=> methionine [extracellular] + proline [cytosol] | several | - | SLC7A5 | 14770309, 14770310
MAR05519 | methionine [cytosol] + valine [extracellular] <=> methionine [extracellular] + valine [cytosol] | several | - | SLC7A5 | 14770309, 14770310
MAR05520 | methionine [cytosol] + threonine [extracellular] <=> methionine [extracellular] + threonine [cytosol] | several | - | SLC7A5 | 14770309, 14770310
MAR05522 | isoleucine [cytosol] + methionine [extracellular] <=> isoleucine [extracellular] + methionine [cytosol] | several | - | SLC7A5 | 14770309, 14770310
MAR05511 | isoleucine [cytosol] + serine [extracellular] <=> isoleucine [extracellular] + serine [cytosol] | several | - | SLC7A5 | 14770309, 14770310
MAR05532 | isoleucine [cytosol] + tryptophan [extracellular] <=> isoleucine [extracellular] + tryptophan [cytosol] | several | - | SLC7A5 or ABCA1 | 14770309, 14770310
MAR05541 | isoleucine [cytosol] + phenylalanine [extracellular] <=> isoleucine [extracellular] + phenylalanine [cytosol] | several | - | SLC7A5 or ABCA1 | 14770309, 14770310
MAR05549 | isoleucine [cytosol] + tyrosine [extracellular] <=> isoleucine [extracellular] + tyrosine [cytosol] | several | - | SLC7A5 | 14770309, 14770310
MAR05562 | isoleucine [cytosol] + leucine [extracellular] <=> isoleucine [extracellular] + leucine [cytosol] | several | - | SLC7A5 | 14770309, 14770310